Cell wall biosynthesis in Escherichia coli 99 0713
Subsystem of AGORA2 Escherichia coli 99 0713, a genome-scale metabolic model of Escherichia coli 99 0713, version 2.01. It holds 39 reactions and 36 genes.

1. R07384 (CDPEAS)
   CMP + 2 H+ + Plasmenylethanolamine ⇌ 1-Alkenyl-2-acylglycerol + CDP-ethanolamine(1-)  (cytosol)
   Genes: BE07_RS22555 or WP_000964134.1

2. Ethanolamine ammonia-lyase (ETHAAL), EC 4.3.1.7
   Ethanolamine → Acetaldehyde + Ammonium  (cytosol)
   Genes: (BE07_RS09320 or WP_000769961.1) or BE07_RS09325 or (WP_000423729.1 or BE07_RS15880)

3. Ethanolamine phosphorylase (ETHAP), EC 4.99.1.-
   Ethanolamine + phosphate → (2-Aminoethyl)phosphonate + Hydrogen peroxide  (cytosol)
   Genes: BE07_RS05090

4. glucosamine-1-phosphate N-acetyltransferase (G1PACT), EC 2.3.1.157
   Acetyl-CoA + D-Glucosamine 1-phosphate → N-Acetyl-D-glucosamine 1-phosphate + CoA + H+  (cytosol)
   Genes: 1005424.3.4523_5_4.peg

5. glutamine synthetase (uaaAgld) (GLNSP1), EC 6.3.1.2
   ATP + Ammonium + Undecaprenyl-diphospho-N-acetylmuramoyl-(N-acetylglucosamine)-L-alanyl-D-glutamyl-L-lysyl-D-alanyl-D-alanine → ADP + H+ + phosphate + Undecaprenyl-diphospho-N-acetylmuramoyl-(N-acetylglucosamine)-L-alanyl-D-glutaminyl-L-lysyl-D-alanyl-D-alanine  (cytosol)
   Genes: BE07_RS02540

6. 3-hydroxybutyryl-CoA dehydrogenase (HBCD), EC 1.1.1.157
   3-hydroxyadipyl-CoA + NAD+ → 2 H+ + NADH + 3-Oxoadipyl-CoA  (cytosol)

7. Hexadecanoyl(palmitoyl)-glycerol-3-phosphate O-acyltransferase (HDG3PACT)
   Glycerol 3-phosphate + fa6coa,Iso-C16:0 CoA Isohexadecanoyl-CoA ⇌ 1-hexadecanoyl-sn-glycerol 3-phosphate + CoA  (cytosol)
   Genes: (BE07_RS01685 or WP_001272796.1) or (BE07_RS16240 and BE07_RS06340)

8. phosphoglucosamine mutase (PGAMT), EC 5.4.2.10
   D-Glucosamine 1-phosphate ⇌ D-Glucosamine 6-phosphate  (cytosol)
   Genes: 1005424.3.4007_3.peg

9. Stearoyl-glycerol-3-phosphate O-acyltransferase (SGAT)
   Glycerol 3-phosphate + Stearoyl-CoA (n-C18:0CoA) → 1-octadecanoyl-sn-glycerol 3-phosphate + CoA  (cytosol)
   Genes: (WP_001272796.1 or BE07_RS01685) or (BE07_RS16240 and BE07_RS06340)

10. Tetradecanoyl-CoA(myristoyl)-glycerol-3-phosphate O-acyltransferase (TDG3PACT)
   Glycerol 3-phosphate + Tetradecanoyl-CoA (n-C14:0CoA) ⇌ 1-tetradecanoyl-sn-glycerol 3-phosphate + CoA  (cytosol)
   Genes: (WP_001272796.1 or BE07_RS01685) or (BE07_RS16240 and BE07_RS06340)

11. dTDP-4-amino-4,6-dideoxy-D-glucose transaminase (TDPAGTA), EC 2.6.1.59
   dTDP-4-dehydro-6-deoxy-alpha-D-glucose(2-) + L-glutamate → 2-Oxoglutarate + dTDP-4-amino-4,6-dideoxy-D-galactose  (cytosol)
   Genes: BE07_RS03110

12. dTDP-4-amino-4,6-dideoxy-D-glucose acetyltransferase (TDPADGAT), EC 2.3.1.210
   Acetyl-CoA + dTDP-4-amino-4,6-dideoxy-D-galactose → CoA + dTDP-4-acetamido-4,6-dideoxy-D-galactose + H+  (cytosol)
   Genes: BE07_RS03115

13. DTDP-4-Dehydrorhamnose 3, 5-Epimerase (TDPDRE), EC 5.1.3.13
   dTDP-4-dehydro-6-deoxy-alpha-D-glucose(2-) → dTDP-4-dehydro-6-deoxy-L-mannose(2-)  (cytosol)

14. myristoyl-lipoteichoic acid synthesis (n=24), linked, N-acetylglucosamine substituted (TECA5S140), EC 2.7.8.-
   Myristoyllipoteichoic acid (n=24), linked, unsubstituted + 24 UDP-N-acetyl-alpha-D-glucosamine(2-) ⇌ 24 H+ + Myristoyllipoteichoic acid (n=24), linked, N-acetyl-D-glucosamine + 24 UDP  (cytosol)
   Genes: BE07_RS03145

15. palmitoyl-lipoteichoic acid synthesis (n=24), linked, N-acetylglucosamine substituted (TECA5S160), EC 2.7.8.-
   Palmitoyllipoteichoic acid (n=24), linked, unsubstituted + 24 UDP-N-acetyl-alpha-D-glucosamine(2-) ⇌ 24 H+ + Palmitoyllipoteichoic acid (n=24), linked, N-acetyl-D-glucosamine + 24 UDP  (cytosol)
   Genes: BE07_RS03145

16. stearoyl-lipoteichoic acid synthesis (n=24), linked, N-acetylglucosamine substituted (TECA5S180), EC 2.7.8.-
   Stearoyllipoteichoic acid (n=24), linked, unsubstituted + 24 UDP-N-acetyl-alpha-D-glucosamine(2-) ⇌ 24 H+ + Stearoyllipoteichoic acid (n=24), linked, N-acetyl-D-glucosamine + 24 UDP  (cytosol)
   Genes: BE07_RS03145

17. anteisopentadecanoyl-lipoteichoic acid synthesis (n=24), linked, N-acetylglucosamine substituted (TECA5SAI15), EC 2.7.8.-
   Anteisopentadecanoyllipoteichoic acid (n=24), linked, unsubstituted + 24 UDP-N-acetyl-alpha-D-glucosamine(2-) ⇌ Anteisopentadecanoyllipoteichoic acid (n=24), linked, N-acetyl-D-glucosamine + 24 H+ + 24 UDP  (cytosol)
   Genes: BE07_RS03145

18. anteisoheptadecanoyl-lipoteichoic acid synthesis (n=24), linked, N-acetylglucosamine substituted (TECA5SAI17), EC 2.7.8.-
   Anteisoheptadecanoyllipoteichoic acid (n=24), linked, unsubstituted + 24 UDP-N-acetyl-alpha-D-glucosamine(2-) ⇌ Anteisoheptadecanoyllipoteichoic acid (n=24), linked, N-acetyl-D-glucosamine + 24 H+ + 24 UDP  (cytosol)
   Genes: BE07_RS03145

19. isotetradecanoyl-lipoteichoic acid synthesis (n=24), linked, N-acetylglucosamine substituted (TECA5SI14), EC 2.7.8.-
   Isotetradecanoyllipoteichoic acid (n=24), linked, unsubstituted + 24 UDP-N-acetyl-alpha-D-glucosamine(2-) ⇌ 24 H+ + Isotetradecanoyllipoteichoic acid (n=24), linked, N-acetyl-D-glucosamine + 24 UDP  (cytosol)
   Genes: BE07_RS03145

20. isopentadecanoyl-lipoteichoic acid synthesis (n=24), linked, N-acetylglucosamine substituted (TECA5SI15), EC 2.7.8.-
   Isopentadecanoyllipoteichoic acid (n=24), linked, unsubstituted + 24 UDP-N-acetyl-alpha-D-glucosamine(2-) ⇌ 24 H+ + Isopentadecanoyllipoteichoic acid (n=24), linked, N-acetyl-D-glucosamine + 24 UDP  (cytosol)
   Genes: BE07_RS03145

21. isohexadecanoyl-lipoteichoic acid synthesis (n=24), linked, N-acetylglucosamine substituted (TECA5SI16), EC 2.7.8.-
   Isohexadecanoyllipoteichoic acid (n=24), linked, unsubstituted + 24 UDP-N-acetyl-alpha-D-glucosamine(2-) ⇌ 24 H+ + Isohexadecanoyllipoteichoic acid (n=24), linked, N-acetyl-D-glucosamine + 24 UDP  (cytosol)
   Genes: BE07_RS03145

22. isoheptadecanoyl-lipoteichoic acid synthesis (n=24), linked, N-acetylglucosamine substituted (TECA5SI17), EC 2.7.8.-
   Isoheptadecanoyllipoteichoic acid (n=24), linked, unsubstituted + 24 UDP-N-acetyl-alpha-D-glucosamine(2-) ⇌ 24 H+ + Isoheptadecanoyllipoteichoic acid (n=24), linked, N-acetyl-D-glucosamine + 24 UDP  (cytosol)
   Genes: BE07_RS03145

23. UDP-N-acetylenolpyruvoylglucosamine reductase (UAPGR), EC 1.1.1.158
   H+ + NADPH + UDP-N-acetyl-3-O-(1-carboxyvinyl)-D-glucosamine → NADP+ + UDP-N-acetylmuramate  (cytosol)
   Genes: WP_001016661.1 or BE07_RS05240

24. UDP-N-acetylmuramoyl-L-alanine synthetase (UAMAS), EC 6.3.2.8
   L-alanine + ATP + UDP-N-acetylmuramate → ADP + H+ + phosphate + UDP-N-acetylmuramoyl-L-alanine  (cytosol)
   Genes: BE07_RS22535 or (WP_000044849.1 or WP_000919231.1)

25. UDP-N-acetylmuramoyl-L-alanyl-D-glutamate synthetase (UAMAGS), EC 6.3.2.9
   ATP + D-Glutamate + UDP-N-acetylmuramoyl-L-alanine → ADP + H+ + phosphate + UDP-N-acetylmuramoyl-L-alanyl-D-glutamate  (cytosol)
   Genes: BE07_RS22550

26. UDP-N-acetylmuramoyl-L-alanyl-D-glutamate:L-lysine ligase (AMAGLL)
   ATP + L-lysine + UDP-N-acetylmuramoyl-L-alanyl-D-glutamate ⇌ ADP + H+ + phosphate + UDP-N-acetylmuramoyl-L-alanyl-alpha-D-glutamyl-L-lysine  (cytosol)
   Genes: BE07_RS07050 or WP_000192748.1

27. UDP-N-acetylmuramoyl-L-alanyl-D-glutamyl-meso-2,6-diaminopimelate synthetase (UAAGDS), EC 6.3.2.13
   meso-2,6-Diaminoheptanedioate + ATP + UDP-N-acetylmuramoyl-L-alanyl-D-glutamate → ADP + H+ + phosphate + UDP-N-acetylmuramoyl-L-alanyl-D-gamma-glutamyl-meso-2,6-diaminopimelate  (cytosol)
   Genes: BE07_RS22565

28. UDP-N-acetylmuramoyl-L-alanyl-D-glutamyl-meso-2,6-diaminopimeloyl-D-alanyl-D-alanine synthetase (UGMDDS), EC 6.3.2.15
   D-Alanyl-D-alanine + ATP + UDP-N-acetylmuramoyl-L-alanyl-D-gamma-glutamyl-meso-2,6-diaminopimelate → ADP + H+ + phosphate + UDP-N-acetylmuramoyl-L-alanyl-D-glutamyl-meso-2,6-diaminopimeloyl-D-alanyl-D-alanine  (cytosol)

29. phospho-N-acetylmuramoyl-pentapeptide-transferase (meso-2,6-diaminopimelate) (PAPPT3), EC 2.7.8.13
   Undecaprenyl phosphate + UDP-N-acetylmuramoyl-L-alanyl-D-glutamyl-meso-2,6-diaminopimeloyl-D-alanyl-D-alanine → Undecaprenyl-diphospho-N-acetylmuramoyl-L-alanyl-D-glutamyl-meso-2,6-diaminopimeloyl-D-alanyl-D-alanine + UMP  (cytosol)
   Genes: WP_000964134.1 or BE07_RS22555

30. UDP-N-acetylglucosamine-N-acetylmuramyl-(pentapeptide)pyrophosphoryl-undecaprenol N-acetylglucosamine transferase (UAGPT3), EC 2.4.1.227
   UDP-N-acetyl-alpha-D-glucosamine(2-) + Undecaprenyl-diphospho-N-acetylmuramoyl-L-alanyl-D-glutamyl-meso-2,6-diaminopimeloyl-D-alanyl-D-alanine → H+ + Undecaprenyl-diphospho-N-acetylmuramoyl-(N-acetylglucosamine)-L-ala-D-glu-meso-2,6-diaminopimeloyl-D-ala-D-ala + UDP  (cytosol)
   Genes: BE07_RS22540 or WP_001275836.1

31. glutamine synthetase (uaagmda) (GLNSP3), EC 6.3.1.2
   ATP + Ammonium + Undecaprenyl-diphospho-N-acetylmuramoyl-(N-acetylglucosamine)-L-ala-D-glu-meso-2,6-diaminopimeloyl-D-ala-D-ala → ADP + H+ + phosphate + Undecaprenyl-diphospho-N-acetylmuramoyl-(N-acetylglucosamine)-L-alanyl-D-glutaminyl-meso-2,6-diaminopimeloyl-D-alanyl-D-alanine  (cytosol)
   Genes: BE07_RS02540

32. Peptidoglycan subunit synthesis (PEPGLY)
   Peptidoglycan polymer (n-1 subunits) + H+ + Undecaprenyl-diphospho-N-acetylmuramoyl-(N-acetylglucosamine)-L-ala-D-glu-meso-2,6-diaminopimeloyl-D-ala-D-ala → Peptidoglycan polymer (n subunits) + CO2 + Undecaprenyl diphosphate  (cytosol)
   Genes: BE07_RS04995 or BE07_RS22260

33. undecaprenyl-diphosphatase (UDCPDP), EC 3.6.1.27
   H2O + Undecaprenyl diphosphate → H+ + phosphate + Undecaprenyl phosphate  (cytosol)
   Genes: WP_001281927.1 or WP_001301859.1 or BE07_RS06350

34. UDP-N-acetylglucosamine:undecaprenylphosphate N-acetylglucosamine -1-phosphate transferase (ACGAMT), EC 2.7.8.33
   UDP-N-acetyl-alpha-D-glucosamine(2-) + Undecaprenyl phosphate → UMP + Undecaprenyl diphospho N-acetyl-glucosamine  (cytosol)
   Genes: BE07_RS03145

35. phospho-N-acetylmuramoyl-pentapeptide-transferase (gamma-glutamate) (PAPPT2), EC 2.7.8.13
   UDP-N-acetylmuramoyl-L-alanyl-gamma-D-glutamyl-L-lysyl-D-alanyl-D-alanine + Undecaprenyl phosphate → Undecaprenyl-diphospho-N-acetylmuramoyl-L-alanyl-gamma-D-glutamyl-L-lysyl-D-alanyl-D-alanine + UMP  (cytosol)
   Genes: WP_000964134.1 or BE07_RS22555

36. UDP-N-acetylglucosamine-N-acetylmuramyl-(pentapeptide)pyrophosphoryl-undecaprenol N-acetylglucosamine transferase (UAGPT2), EC 2.4.1.227
   Undecaprenyl-diphospho-N-acetylmuramoyl-L-alanyl-gamma-D-glutamyl-L-lysyl-D-alanyl-D-alanine + UDP-N-acetyl-alpha-D-glucosamine(2-) → H+ + Undecaprenyl-diphospho-N-acetylmuramoyl-(N-acetylglucosamine)-L-alanyl-gamma-D-glutamyl-L-lysyl-D-alanyl-D-alanine + UDP  (cytosol)
   Genes: BE07_RS22540 or WP_001275836.1

37. glutamine synthetase (uaaGgla) (GLNSP2), EC 6.3.1.2
   ATP + Ammonium + Undecaprenyl-diphospho-N-acetylmuramoyl-(N-acetylglucosamine)-L-alanyl-gamma-D-glutamyl-L-lysyl-D-alanyl-D-alanine → ADP + H+ + phosphate + Undecaprenyl-diphospho-N-acetylmuramoyl-(N-acetylglucosamine)-L-alanyl-D-isoglutaminyl-L-lysyl-D-alanyl-D-alanine  (cytosol)
   Genes: BE07_RS02540

38. Undecaprenyl diphosphate synthase (UDCPDPS), EC 2.5.1.31
   Farnesyl diphosphate + 8 Isopentenyl diphosphate → 8 Diphosphate + Undecaprenyl diphosphate  (cytosol)
   Genes: BE07_RS22145

39. URFGTT, EC 2.1.1.-
   2-Octaprenyl-6-methoxy-1,4-benzoquinone + S-Adenosyl-L-methionine → 2-Octaprenyl-3-methyl-6-methoxy-1,4-benzoquinone + S-Adenosyl-L-homocysteine + H+  (cytosol)
   Genes: 1005424.3.4616_13.peg